Pathway: Thiamine metabolism - Dehalococcoides mccartyi GT
KEGG pathway deg00730
Organism: Dehalococcoides mccartyi GT (Prokaryotes > Bacteria > Chloroflexota > Dehalococcoides)
Genes are placed on KEGG's reference pathway by orthology. The organism may not use every step.
Class: Metabolism > Metabolism of cofactors and vitamins

Thiamine biosynthesis, archaea, AIR (+ NAD+) => TMP/TPP (module M00896, partly present):
1) Glycine + NAD+ => ADP-5-ethyl-4-methylthiazole-2-carboxylate. Reaction R12026. No gene is listed for this step.
2) ADP-5-ethyl-4-methylthiazole-2-carboxylate => 2-(2-Carboxy-4-methylthiazol-5-yl)ethyl phosphate. Reaction R10711. No gene is listed for this step.
3) New starting compound: Aminoimidazole ribotide => 4-Amino-2-methyl-5-(phosphooxymethyl)pyrimidine. Aminoimidazole ribotide + S-Adenosyl-L-methionine <=> 4-Amino-2-methyl-5-(phosphooxymethyl)pyrimidine + 5'-Deoxyadenosine + L-Methionine + Formate + CO (R03472, EC 4.1.99.17). Catalysed by phosphomethylpyrimidine synthase: DehalGT_0662.
4) 4-Amino-2-methyl-5-(phosphooxymethyl)pyrimidine => 4-Amino-5-hydroxymethyl-2-methylpyrimidine diphosphate. Reaction R04509. No gene is listed for this step.
5) 4-Amino-5-hydroxymethyl-2-methylpyrimidine diphosphate + 2-(2-Carboxy-4-methylthiazol-5-yl)ethyl phosphate => Thiamin monophosphate. 4-Amino-5-hydroxymethyl-2-methylpyrimidine diphosphate + 2-(2-Carboxy-4-methylthiazol-5-yl)ethyl phosphate <=> Thiamin monophosphate + Diphosphate + CO2 (R10712, EC 2.5.1.3). Catalysed by thiamine-phosphate pyrophosphorylase: DehalGT_0669.
6) Thiamin monophosphate => Thiamin diphosphate. ATP + Thiamin monophosphate <=> ADP + Thiamin diphosphate (R00617, EC 2.7.4.16). Catalysed by thiamine-monophosphate kinase: DehalGT_0340.

Further reactions:
- 4-Amino-5-hydroxymethyl-2-methylpyrimidine diphosphate + 4-Methyl-5-(2-phosphooxyethyl)thiazole => Thiamin monophosphate. 4-Amino-5-hydroxymethyl-2-methylpyrimidine diphosphate + 4-Methyl-5-(2-phosphooxyethyl)thiazole <=> Diphosphate + Thiamin monophosphate (R03223, EC 2.5.1.3). Catalysed by thiamine-phosphate pyrophosphorylase: DehalGT_0669.
- Thiamin diphosphate => Thiamin triphosphate. Thiamin diphosphate + ADP <=> Thiamin triphosphate + AMP (R11319, EC 2.7.4.3). Catalysed by adenylate kinase: DehalGT_0435.
- D-Glyceraldehyde 3-phosphate + Pyruvate => 1-Deoxy-D-xylulose 5-phosphate. Pyruvate + D-Glyceraldehyde 3-phosphate <=> 1-Deoxy-D-xylulose 5-phosphate + CO2 (R05636, EC 2.2.1.7). Catalysed by 1-deoxy-D-xylulose-5-phosphate synthase: DehalGT_0636.
